# Pinene, camphor and geraniol degradation - Lysinibacillus sp. PLM2
KEGG pathway lyp00907
Organism: Lysinibacillus sp. PLM2 (Prokaryotes > Bacteria > Bacilli > Lysinibacillus)
The steps and any description are KEGG's general ones. This genome's genes are matched to them by orthology.
Class: Metabolism > Metabolism of terpenoids and polyketides

## Reactions
* 3-Hydroxy-3-(4-methylpent-3-en-1-yl)glutaryl-CoA => 7-Methyl-3-oxo-6-octenoyl-CoA. 3-Hydroxy-3-(4-methylpent-3-en-1-yl)glutaryl-CoA <=> 7-Methyl-3-oxo-6-octenoyl-CoA + Acetate (R08090, EC 4.1.3.4). Catalysed by hydroxymethylglutaryl-CoA lyase: mvaB (MTP04_17300).
* 7-Methyl-3-oxo-6-octenoyl-CoA => 5-Methylhex-4-enoyl-CoA. 7-Methyl-3-oxo-6-octenoyl-CoA + CoA <=> 5-Methylhex-4-enoyl-CoA + Acetyl-CoA (R08091, EC 2.3.1.16). Catalysed by acetyl-CoA acyltransferase: MTP04_28940.
* 5-Methyl-3-oxo-4-hexenoyl-CoA => 3-Methylcrotonyl-CoA. 5-Methyl-3-oxo-4-hexenoyl-CoA + CoA <=> 3-Methylcrotonyl-CoA + Acetyl-CoA (R08095, EC 2.3.1.16). Catalysed by acetyl-CoA acyltransferase: MTP04_28940.
